1965661.0 (lanl/friendlyNets): Glycerophospholipid metabolism
Organism: Pseudoflavonifractor sp. An85
5 reactions and 2 genes.
The model file names no subsystems; reactions are grouped by the subsystem or pathway that their identifiers have in BiGG, VMH, KEGG or MetaCyc, so a group may be only a fragment of its pathway.

1. sn-Glycero-3-phosphocholine glycerophosphohydrolase, EC 3.1.4.2, 3.1.4.46
   Glycerophosphocholine + H2O -> Choline + H+ + Glycerol-3-phosphate  (cytosol)
   Genes: WP_087254799.1

2. sn-Glycerol-3-phosphate:NADP+ 2-oxidoreductase, EC 1.1.1.94
   NADP + Glycerol-3-phosphate <-> Glycerone-phosphate + NADPH + H+  (cytosol)
   Genes: WP_087253263.1

3. sn-Glycerol-3-phosphate:NAD+ 2-oxidoreductase, EC 1.1.1.8, 1.1.1.94
   NAD + Glycerol-3-phosphate <-> NADH + H+ + Glycerone-phosphate  (cytosol)
   Genes: WP_087253263.1

4. CDPglycerol phosphoglycerohydrolase, EC 3.6.1.16
   CMP + 2 H+ + Glycerol-3-phosphate -> H2O + CDPglycerol  (cytosol)

5. sn-Glycero-3-phosphoethanolamine glycerophosphohydrolase, EC 3.1.4.2, 3.1.4.46
   H2O + Glycerophosphoethanolamine -> Aminoethanol + H+ + Glycerol-3-phosphate  (cytosol)
   Genes: WP_087254799.1